Arginine and proline metabolism in Clostridium saccharoperbutylacetonicum N1-4(HMT)
Subsystem of Path2Models BMID000000142077, a genome-scale metabolic model of Clostridium saccharoperbutylacetonicum N1-4(HMT). It holds 35 reactions and 34 genes.
The model assigns no subsystems; reactions are grouped by the KEGG pathway of their KEGG reaction, so a group may be only a fragment of its pathway. Arrows are two-way because the pipeline did not curate directions.

1. 2-(Nomega-L-arginino)succinate arginine-lyase (fumarate-forming), EC 4.3.2.1
   L-argininium(1+) + fumarate(2-) <=> (N(omega)-L-arginino)succinate(1-)  (intracellular)
   Genes: Cspa_c08000

2. L-Citrulline:L-aspartate ligase (AMP-forming), EC 6.3.4.5
   H(+) + diphosphate(3-) + AMP + (N(omega)-L-arginino)succinate(1-) <=> L-citrulline zwitterion + ATP + L-aspartate(1-)  (intracellular)
   Genes: Cspa_c08010

3. Carbamoyl-phosphate:L-ornithine carbamoyltransferase, EC 2.1.3.3
   H(+) + L-citrulline zwitterion + phosphate <=> L-ornithinium(1+) + carbamoyl phosphate(2-)  (intracellular)
   Genes: Cspa_c07950 or Cspa_c24840

4. N2-Acetyl-L-ornithine:L-glutamate N-acetyltransferase, EC 2.3.1.35
   L-ornithinium(1+) + N-acetyl-L-glutamate(2-) <=> N(2)-acetyl-L-ornithine zwitterion + L-glutamate  (intracellular)
   Genes: Cspa_c07980

5. N2-Acetyl-L-ornithine:2-oxoglutarate aminotransferase, EC 2.6.1.11
   2-oxoglutarate + N(2)-acetyl-L-ornithine zwitterion <=> 2-acetamido-5-oxopentanoate + L-glutamate  (intracellular)
   Genes: Cspa_c07960

6. N-acetyl-L-glutamate-5-semialdehyde:NADP+ 5-oxidoreductase (phosphrylating), EC 1.2.1.38
   H(+) + N-acetyl-L-gamma-glutamyl phosphate(3-) + NADPH <=> 2-acetamido-5-oxopentanoate + NADP(+) + phosphate  (intracellular)
   Genes: Cspa_c07990

7. L-Proline:NADP+ 5-oxidoreductase, EC 1.5.1.2
   2 H(+) + (S)-1-pyrroline-5-carboxylate + NADPH <=> L-proline + NADP(+)  (intracellular)
   Genes: Cspa_c58150

8. trans-4-Hydroxy-L-proline:NADP+ 5-oxidoreductase, EC 1.5.1.12, 1.5.1.2
   H(+) + H(+) + NADPH + 1-pyrroline-3-hydroxy-5-carboxylate <=> NADP(+) + trans-4-hydroxy-L-proline zwitterion  (intracellular)
   Genes: Cspa_c58150

9. trans-4-Hydroxy-L-proline:NAD+ 5-oxidoreductase, EC 1.5.1.12, 1.5.1.2
   H(+) + H(+) + NADH(2-) + 1-pyrroline-3-hydroxy-5-carboxylate <=> NAD(+) + trans-4-hydroxy-L-proline zwitterion  (intracellular)
   Genes: Cspa_c58150

10. trans-4-Hydroxy-L-proline:(acceptor) oxidoreductase, EC 1.5.-.-, 1.5.1.12, 1.5.99.8
   H(+) + FADH2 + 1-pyrroline-3-hydroxy-5-carboxylate <=> trans-4-hydroxy-L-proline zwitterion + FAD  (intracellular)
   Genes: Cspa_c58150

11. L-Proline:NAD+ 5-oxidoreductase, EC 1.5.1.2, 1.5.99.8
   H(+) + H(+) + NADH(2-) + (S)-1-pyrroline-5-carboxylate <=> L-proline + NAD(+)  (intracellular)
   Genes: Cspa_c58150

12. L-glutamate:NAD+ oxidoreductase (deaminating), EC 1.4.1.2, 1.4.1.3, 1.4.1.4
   H2O + NAD(+) + L-glutamate <=> H(+) + NADH(2-) + NH4(+) + 2-oxoglutarate  (intracellular)
   Genes: Cspa_c27850 or Cspa_c33480 or Cspa_c35220 or Cspa_c37330 or Cspa_c44300 or Cspa_c45970 or Cspa_c50700

13. L-erythro-4-hydroxyglutamate:2-oxoglutarate aminotransferase, EC 2.6.1.1, 2.6.1.23
   2-oxoglutarate + 4-hydroxy-L-glutamate(1-) <=> L-glutamate + D-4-hydroxy-2-oxoglutarate  (intracellular)
   Genes: Cspa_c35220 or Cspa_c45970 or Cspa_c40100

14. D-Aspartate:2-oxoglutarate aminotransferase, EC 2.6.1.21
   4-hydroxy-L-glutamate(1-) + oxaloacetate <=> D-4-hydroxy-2-oxoglutarate + D-aspartate(1-)  (intracellular)
   Genes: Cspa_c40100 or Cspa_c35220 or Cspa_c45970

15. D-4-Hydroxy-2-oxoglutarate glyoxylate-lyase, EC 4.1.1.3, 4.1.2.14, 4.1.3.16
   pyruvate + glyoxylate <=> D-4-hydroxy-2-oxoglutarate  (intracellular)
   Genes: Cspa_c06720 or Cspa_c33430 or Cspa_c50040

16. L-Glutamate:ammonia ligase (ADP-forming), EC 6.3.1.2
   H(+) + L-glutamine zwitterion + ADP + phosphate <=> NH4(+) + ATP + L-glutamate  (intracellular)
   Genes: Cspa_c44270 or Cspa_c44330

17. acetyl-CoA:L-glutamate N-acetyltransferase, EC 2.1.4.1, 2.3.1.1
   H(+) + CoA + N-acetyl-L-glutamate(2-) <=> acetyl-CoA(4-) + L-glutamate  (intracellular)
   Genes: Cspa_c07980

18. ATP:L-glutamate 5-phosphotransferase, EC 2.7.2.11
   ATP + L-glutamate <=> L-gamma-glutamyl phosphate(2-) + ADP  (intracellular)
   Genes: Cspa_c00380

19. L-glutamate-5-semialdehyde:NADP+ 5-oxidoreductase (phosphorylating), EC 1.2.1.41
   H(+) + L-gamma-glutamyl phosphate(2-) + NADPH <=> L-glutamic 5-semialdehyde zwitterion + NADP(+) + phosphate  (intracellular)
   Genes: Cspa_c00390

20. L-Glutamate:NADP+ oxidoreductase (deaminating), EC 1.4.1.13, 1.4.1.2, 1.4.1.3, 1.4.1.4
   H2O + NADP(+) + L-glutamate <=> H(+) + NH4(+) + 2-oxoglutarate + NADPH  (intracellular)
   Genes: Cspa_c27850 or Cspa_c33480 or Cspa_c35220 or Cspa_c37330 or Cspa_c44300 or Cspa_c45970 or Cspa_c50700

21. putrescine:2-oxoglutarate aminotransferase, EC 2.6.1.29, 2.6.1.82
   putrescine + 2-oxoglutarate <=> 4-ammoniobutanal + L-glutamate  (intracellular)
   Genes: Cspa_c29400

22. L-Glutamine amidohydrolase, EC 1.4.1.13, 1.4.7.1, 3.5.1.2, 3.5.1.38, 4.3.3.6, 6.3.5.4, 6.3.5.5
   H2O + L-glutamine zwitterion <=> NH4(+) + L-glutamate  (intracellular)
   Genes: Cspa_c44270 or Cspa_c44330

23. Agmatine iminohydrolase, EC 3.5.3.12
   H2O + agmatinium(2+) <=> N-carbamoylputrescinium(1+) + NH4(+)  (intracellular)
   Genes: Cspa_c24640

24. N-Carbamoylputrescine amidohydrolase, EC 3.5.1.53
   2 H(+) + N-carbamoylputrescinium(1+) + H2O <=> putrescine + CO(2) + NH4(+)  (intracellular)
   Genes: Cspa_c24630

25. S-adenosyl-L-methionine carboxy-lyase [(5-deoxy-5-adenosyl)(3-aminopropyl)methylsulfonium-forming], EC 4.1.1.50
   H(+) + S-adenosyl-L-methionine <=> CO(2) + S-adenosylmethioninaminium  (intracellular)
   Genes: Cspa_c46470

26. S-adenosylmethioninamine:putrescine 3-aminopropyltransferase, EC 2.5.1.16
   H(+) + spermidine(3+) + 5'-S-methyl-5'-thioadenosine <=> putrescine + S-adenosylmethioninaminium  (intracellular)
   Genes: Cspa_c46450

27. S-adenosylmethioninamine:spermidine 3-aminopropyltransferase, EC 2.5.1.16, 2.5.1.22
   H(+) + 5'-S-methyl-5'-thioadenosine + spermine(4+) <=> spermidine(3+) + S-adenosylmethioninaminium  (intracellular)
   Genes: Cspa_c46450

28. carboxyspermidine carboxy-lyase (spermidine-forming), EC 4.1.1.-, 4.1.1.96
   H(+) + carboxyspermidine <=> spermidine(3+) + CO(2)  (intracellular)
   Genes: Cspa_c46430

29. carboxynorspermidine carboxy-lyase (norspermidine-forming), EC 4.1.1.-, 4.1.1.96
   H(+) + carboxynorspermidine <=> CO(2) + bis(3-azaniumylpropyl)azanium  (intracellular)
   Genes: Cspa_c46430

30. N-Acetylputrescine:oxygen oxidoreductase(deaminating)(flavin-containing), EC 1.4.3.4
   H(+) + NH4(+) + 4-acetamidobutanal + hydrogen peroxide <=> H(+) + N-acetylputrescinium + H2O + dioxygen  (intracellular)
   Genes: Cspa_c19710 or Cspa_c43710

31. L-ornithine ammonia-lyase (cyclizing; L-proline-forming), EC 4.3.1.12
   L-ornithinium(1+) <=> L-proline + NH4(+)  (intracellular)
   Genes: Cspa_c49120

32. R00135, EC 3.4.11.5
   H2O + a peptide <=> L-proline + a peptide  (intracellular)
   Genes: Cspa_c22890

33. L-proline:(acceptor) oxidoreductase, EC 1.5.99.8
   H(+) + AH2 + (S)-1-pyrroline-5-carboxylate <=> L-proline + an oxidized electron acceptor  (intracellular)
   Genes: Cspa_c58150

34. N2-Acetyl-L-ornithine amidohydrolase, EC 3.5.1.14, 3.5.1.16
   H2O + N(2)-acetyl-L-ornithine zwitterion <=> L-ornithinium(1+) + acetate  (intracellular)
   Genes: Cspa_c07980

35. ATP:N-acetyl-L-glutamate 5-phosphotransferase, EC 2.7.2.8
   ATP + N-acetyl-L-glutamate(2-) <=> N-acetyl-L-gamma-glutamyl phosphate(3-) + ADP  (intracellular)
   Genes: Cspa_c07970

Genes: Cspa_c08010, Cspa_c08000, Cspa_c44270, Cspa_c44330, Cspa_c46450, Cspa_c46470, Cspa_c07950, Cspa_c24840, Cspa_c07980, Cspa_c07970, Cspa_c07990, Cspa_c07960, Cspa_c58150, Cspa_c22890, Cspa_c35220, Cspa_c45970, Cspa_c40100, Cspa_c06720, Cspa_c33430, Cspa_c50040, Cspa_c24640, Cspa_c24630, Cspa_c00380, Cspa_c00390, Cspa_c29400, Cspa_c19710, Cspa_c43710, Cspa_c49120, Cspa_c46430, Cspa_c27850, Cspa_c33480, Cspa_c37330, Cspa_c44300, Cspa_c50700